RNA degradation - Streptomyces sp. F41
KEGG pathway stfi03018
Organism: Streptomyces sp. F41 (Prokaryotes > Bacteria > Actinomycetota > Streptomyces)
Projected from a reference pathway through KEGG orthologs, so not all of it need apply to this organism.
Only part of this genome's gene assignments is listed here.
Class: Genetic Information Processing > Folding, sorting and degradation

The correct processing, quality control and turnover of cellular RNA molecules are critical to many aspects in the expression of genetic information. In eukaryotes, two major pathways of mRNA decay exist and both pathways are initiated by poly(A) shortening of the mRNA. In the 5' to 3' pathway, this is followed by decapping which then permits the 5' to 3' exonucleolytic degradation of transcripts. In the 3' to 5' pathway, the exosome, a large multisubunit complex, plays a key role. The exosome exists in archaeal cells, too. In bacteria, endoribonuclease E, a key enzyme involved in RNA decay and processing, organizes a protein complex called degradosome. RNase E or R interacts with the phosphate-dependent exoribonuclease polynucleotide phosphorylase, DEAD-box helicases, and additional factors in the RNA-degrading complex.

## Genes
- rho (WID27_11400): transcription termination factor Rho [K03628]
- dnaK (WID27_20430): molecular chaperone DnaK [K04043]
- groL (WID27_14215): chaperonin GroEL [K04077; EC 5.6.1.7]
- groL (WID27_16690): chaperonin GroEL [K04077; EC 5.6.1.7]
- ppk2 (WID27_30970): polyphosphate kinase [K22468; EC 2.7.4.34]
